A KEGG organism pathway
Organism: Bacillus thuringiensis serovar chinensis CT-43 (Prokaryotes > Bacteria > Bacilli > Bacillus)
Derived from the reference map by orthology, which does not show that the pathway is active here.

Reaction sequence 1
1) UMP <=> UDP. ATP + UMP <=> ADP + UDP (R00158, EC 2.7.4.22). Catalysed by uridylate kinase: pyrH1 (CT43_CH1673), pyrH (CT43_CH3824).
2) UDP <=> UTP. ATP + UDP <=> ADP + UTP (R00156, EC 2.7.4.6). Catalysed by nucleoside-diphosphate kinase: ndk (CT43_CH1442).
3) UTP => CTP. ATP + UTP + Ammonia <=> ADP + Orthophosphate + CTP (R00571, EC 6.3.4.2). Catalysed by CTP synthase: pyrG (CT43_CH5378). Alternatively: ATP + UTP + L-Glutamine + H2O <=> ADP + Orthophosphate + CTP + L-Glutamate (R00573, EC 6.3.4.2). Catalysed by CTP synthase: pyrG.
4) CTP <=> CDP. ATP + CDP <=> ADP + CTP (R00570, EC 2.7.4.6). Catalysed by nucleoside-diphosphate kinase: ndk.

Reaction sequence 2
1) ADP => dADP. dADP + Thioredoxin disulfide + H2O <=> Thioredoxin + ADP (R02017, EC 1.17.4.1). Catalysed by ribonucleoside-diphosphate reductase alpha chain: CT43_CH1283; ribonucleoside-diphosphate reductase beta chain: nrdF (CT43_CH1284).
2) dADP => dATP. ATP + dADP <=> ADP + dATP (R01137, EC 2.7.4.6). Catalysed by nucleoside-diphosphate kinase: ndk.
3) New starting compound: GDP => dGDP. dGDP + Thioredoxin disulfide + H2O <=> GDP + Thioredoxin (R02019, EC 1.17.4.1). Catalysed by ribonucleoside-diphosphate reductase alpha chain: CT43_CH1283; ribonucleoside-diphosphate reductase beta chain: nrdF.
4) dGDP => dGTP. ATP + dGDP <=> ADP + dGTP (R01857, EC 2.7.4.6). Catalysed by nucleoside-diphosphate kinase: ndk.
5) New starting compound: CDP => dCDP. dCDP + Thioredoxin disulfide + H2O <=> Thioredoxin + CDP (R02024, EC 1.17.4.1). Catalysed by ribonucleoside-diphosphate reductase alpha chain: CT43_CH1283; ribonucleoside-diphosphate reductase beta chain: nrdF.
6) dCDP <=> dCTP. ATP + dCDP <=> ADP + dCTP (R02326, EC 2.7.4.6). Catalysed by nucleoside-diphosphate kinase: ndk.
7) New starting compound: UDP => dUDP. dUDP + Thioredoxin disulfide + H2O <=> Thioredoxin + UDP (R02018, EC 1.17.4.1). Catalysed by ribonucleoside-diphosphate reductase alpha chain: CT43_CH1283; ribonucleoside-diphosphate reductase beta chain: nrdF.
8) dUDP <=> dUTP. ATP + dUDP <=> ADP + dUTP (R02331, EC 2.7.4.6). Catalysed by nucleoside-diphosphate kinase: ndk.

Reaction sequence 3
1) L-Glutamine => Carbamoyl phosphate. 2 ATP + L-Glutamine + HCO3- + H2O <=> 2 ADP + Orthophosphate + L-Glutamate + Carbamoyl phosphate (R00575, EC 6.3.5.5). Catalysed by carbamoyl-phosphate synthase large subunit: carB (CT43_CH3887); carbamoyl-phosphate synthase small subunit: CT43_CH3888.
2) Carbamoyl phosphate => N-Carbamoyl-L-aspartate. Carbamoyl phosphate + L-Aspartate <=> Orthophosphate + N-Carbamoyl-L-aspartate (R01397, EC 2.1.3.2). Catalysed by aspartate carbamoyltransferase catalytic subunit: pyrB (CT43_CH3890).
3) N-Carbamoyl-L-aspartate <=> (S)-Dihydroorotate. (S)-Dihydroorotate + H2O <=> N-Carbamoyl-L-aspartate (R01993, EC 3.5.2.3). Catalysed by dihydroorotase: pyrC (CT43_CH3889), CT43_CH4872.
4) (S)-Dihydroorotate <=> Orotate. (S)-Dihydroorotate + NAD+ <=> Orotate + H+ + NADH (R01869, EC 1.3.1.14). Catalysed by dihydroorotate dehydrogenase electron transfer subunit: pyrK (CT43_CH3886); dihydroorotate dehydrogenase (NAD+) catalytic subunit: pyrD (CT43_CH3885).
5) Orotate + 5-Phospho-alpha-D-ribose 1-diphosphate <=> Orotidine 5'-phosphate. Orotidine 5'-phosphate + Diphosphate <=> Orotate + 5-Phospho-alpha-D-ribose 1-diphosphate (R01870, EC 2.4.2.10). Catalysed by orotate phosphoribosyltransferase: pyrE (CT43_CH3883).
6) Orotidine 5'-phosphate => UMP. Orotidine 5'-phosphate <=> UMP + CO2 (R00965, EC 4.1.1.23). Catalysed by orotidine-5'-phosphate decarboxylase: pyrF (CT43_CH3884).

Reaction sequence 4 (genes listed for only part of it)
1) UDP => dUDP. Reaction R02018 (CT43_CH1283, nrdF), as in step 7 of reaction sequence 2.
2) dUDP <=> dUTP. Reaction R02331 (ndk), as in step 8 of reaction sequence 2.
3) dUTP => dUMP. Reaction R02100. No gene is listed for this step.
4) dUMP => dTMP. dUMP + 5,10-Methylenetetrahydrofolate <=> Dihydrofolate + dTMP (R02101, EC 2.1.1.45). Catalysed by thymidylate synthase: thyA (CT43_CH2156).
5) dTMP => dTDP. ATP + dTMP <=> ADP + dTDP (R02094, EC 2.7.4.9). Catalysed by dTMP kinase: tmk (CT43_CH0025).
6) dTDP <=> dTTP. ATP + dTDP <=> ADP + dTTP (R02093, EC 2.7.4.6). Catalysed by nucleoside-diphosphate kinase: ndk.

Further reactions
- Uracil => UMP. UMP + Diphosphate <=> Uracil + 5-Phospho-alpha-D-ribose 1-diphosphate (R00966, EC 2.4.2.9). Catalysed by uracil phosphoribosyltransferase: upp (CT43_CH5355); pyrimidine operon attenuation protein / uracil phosphoribosyltransferase: pyrR (CT43_CH3892).
- UMP => Uridine. UMP + H2O <=> Uridine + Orthophosphate (R00963, EC 3.1.3.5). Catalysed by 5'-nucleotidase: CT43_CH3632, CT43_CH4109; 5'-nucleotidase / UDP-sugar diphosphatase: CT43_CH3083.
- Uridine => UMP. ATP + Uridine <=> ADP + UMP (R00964, EC 2.7.1.48). Catalysed by uridine kinase: CT43_CH2993, udk (CT43_CH4397).
- Uridine => UMP. UTP + Uridine <=> UDP + UMP (R00967). Catalysed by uridine kinase: CT43_CH2993, udk.
- Uridine => UMP. GTP + Uridine <=> GDP + UMP (R00968, EC 2.7.1.48). Catalysed by uridine kinase: CT43_CH2993, udk.
- Uridine => UMP. ITP + Uridine <=> IDP + UMP (R00970). Catalysed by uridine kinase: CT43_CH2993, udk.
- Uridine <=> Uracil. Uridine + Orthophosphate <=> Uracil + alpha-D-Ribose 1-phosphate (R01876, EC 2.4.2.2). Catalysed by pyrimidine-nucleoside phosphorylase: pyn1 (CT43_CH1758), pyn2 (CT43_CH4093).
- Uridine => UMP. dGTP + Uridine <=> dGDP + UMP (R01880). Catalysed by uridine kinase: CT43_CH2993, udk.
- Uridine => UMP. dTTP + Uridine <=> dTDP + UMP (R02097). Catalysed by uridine kinase: CT43_CH2993, udk.
- Uridine => UMP. dCTP + Uridine <=> dCDP + UMP (R02327). Catalysed by uridine kinase: CT43_CH2993, udk.
- Uridine => UMP. dUTP + Uridine <=> dUDP + UMP (R02332). Catalysed by uridine kinase: CT43_CH2993, udk.
- dUMP => dUDP. ATP + dUMP <=> ADP + dUDP (R02098, EC 2.7.4.9). Catalysed by dTMP kinase: tmk.
- dUMP => Deoxyuridine. dUMP + H2O <=> Deoxyuridine + Orthophosphate (R02102, EC 3.1.3.5). Catalysed by 5'-nucleotidase: CT43_CH3632, CT43_CH4109; 5'-nucleotidase / UDP-sugar diphosphatase: CT43_CH3083.
- Deoxyuridine => dUMP. ATP + Deoxyuridine <=> ADP + dUMP (R02099, EC 2.7.1.21). Catalysed by thymidine kinase: tdk (CT43_CH5370).
- Deoxyuridine <=> Uracil. Deoxyuridine + Orthophosphate <=> Uracil + 2-Deoxy-D-ribose 1-phosphate (R02484, EC 2.4.2.2). Catalysed by pyrimidine-nucleoside phosphorylase: pyn1, pyn2.
- dTMP => Thymidine. dTMP + H2O <=> Thymidine + Orthophosphate (R01569, EC 3.1.3.5). Catalysed by 5'-nucleotidase: CT43_CH3632, CT43_CH4109; 5'-nucleotidase / UDP-sugar diphosphatase: CT43_CH3083.
- Thymidine => dTMP. ATP + Thymidine <=> ADP + dTMP (R01567, EC 2.7.1.21). Catalysed by thymidine kinase: tdk.
- Thymidine <=> Thymine + 2-Deoxy-D-ribose 1-phosphate. Thymidine + Orthophosphate <=> Thymine + 2-Deoxy-D-ribose 1-phosphate (R01570, EC 2.4.2.2). Catalysed by pyrimidine-nucleoside phosphorylase: pyn1, pyn2.
- dTTP => dTMP. dTTP + H2O <=> dTMP + Diphosphate (R11323, EC 3.6.1.-). Catalysed by nucleoside triphosphate pyrophosphatase: maF (CT43_CH4469).
- UTP => UMP. UTP + H2O <=> UMP + Diphosphate (R00662, EC 3.6.1.-). Catalysed by nucleoside triphosphate pyrophosphatase: maF.
- UTP => dUTP. UTP + Formate <=> dUTP + CO2 + H2O (R11635, EC 1.1.98.6). Catalysed by ribonucleoside-triphosphate reductase (formate): CT43_CH3550.
- CTP => CMP. CTP + H2O <=> CMP + Diphosphate (R00515, EC 3.6.1.-). Catalysed by nucleoside triphosphate pyrophosphatase: maF.
- Cytosine <=> Cytidine. Cytidine + Orthophosphate <=> Cytosine + alpha-D-Ribose 1-phosphate (R02296, EC 2.4.2.2). Catalysed by pyrimidine-nucleoside phosphorylase: pyn1, pyn2.
- Cytidine => CMP. ATP + Cytidine <=> ADP + CMP (R00513, EC 2.7.1.48). Catalysed by uridine kinase: CT43_CH2993, udk.
- CMP => Cytidine. CMP + H2O <=> Cytidine + Orthophosphate (R00511, EC 3.1.3.5). Catalysed by 5'-nucleotidase: CT43_CH3632, CT43_CH4109; 5'-nucleotidase / UDP-sugar diphosphatase: CT43_CH3083.
- Cytidine => CMP. UTP + Cytidine <=> UDP + CMP (R00516). Catalysed by uridine kinase: CT43_CH2993, udk.
- CMP <=> CDP. ATP + CMP <=> ADP + CDP (R00512, EC 2.7.4.25). Catalysed by CMP/dCMP kinase: cmk (CT43_CH1424).
- dCMP => dUMP. dCMP + H2O <=> dUMP + Ammonia (R01663, EC 3.5.4.12). Catalysed by dCMP deaminase: comEB (CT43_CH4343).
- dCMP => Deoxycytidine. dCMP + H2O <=> Deoxycytidine + Orthophosphate (R01664, EC 3.1.3.5). Catalysed by 5'-nucleotidase: CT43_CH3632, CT43_CH4109; 5'-nucleotidase / UDP-sugar diphosphatase: CT43_CH3083.
- Deoxycytidine => dCMP. ATP + Deoxycytidine <=> ADP + dCMP (R01666, EC 2.7.1.74). Catalysed by deoxyadenosine/deoxycytidine kinase: CT43_CH0014.
- dCMP <=> dCDP. ATP + dCMP <=> ADP + dCDP (R01665, EC 2.7.4.25). Catalysed by CMP/dCMP kinase: cmk.
- 2'-Deoxy-5-hydroxymethylcytidine-5'-diphosphate => 2'-Deoxy-5-hydroxymethylcytidine-5'-triphosphate. 2'-Deoxy-5-hydroxymethylcytidine-5'-diphosphate + ATP <=> 2'-Deoxy-5-hydroxymethylcytidine-5'-triphosphate + ADP (R00139, EC 2.7.4.6). Catalysed by nucleoside-diphosphate kinase: ndk.
- Deoxycytidine => Deoxyuridine. Deoxycytidine + H2O <=> Deoxyuridine + Ammonia (R02485, EC 3.5.4.5). Catalysed by cytidine deaminase: cdd1 (CT43_CH1759), cdd2 (CT43_CH4317).
- Cytidine => CMP. GTP + Cytidine <=> GDP + CMP (R00517, EC 2.7.1.48). Catalysed by uridine kinase: CT43_CH2993, udk.
- Cytidine => CMP. dATP + Cytidine <=> dADP + CMP (R01548). Catalysed by uridine kinase: CT43_CH2993, udk.
- Cytidine => Uridine. Cytidine + H2O <=> Uridine + Ammonia (R01878, EC 3.5.4.5). Catalysed by cytidine deaminase: cdd1, cdd2.
- Cytidine => CMP. dGTP + Cytidine <=> dGDP + CMP (R02091). Catalysed by uridine kinase: CT43_CH2993, udk.
- Cytidine => CMP. dCTP + Cytidine <=> dCDP + CMP (R02371). Catalysed by uridine kinase: CT43_CH2993, udk.
- Cytidine => CMP. dUTP + Cytidine <=> dUDP + CMP (R02372). Catalysed by uridine kinase: CT43_CH2993, udk.
- CTP => dCTP. CTP + Formate <=> dCTP + CO2 + H2O (R11636, EC 1.1.98.6). Catalysed by ribonucleoside-triphosphate reductase (formate): CT43_CH3550.
- 2',3'-Cyclic UMP => 3'-UMP. 2',3'-Cyclic UMP + H2O <=> 3'-UMP (R03538, EC 3.1.4.16). Catalysed by 2',3'-cyclic-nucleotide 2'-phosphodiesterase / 3'-nucleotidase: CT43_CH2721, CT43_CH3634, cpdB (CT43_CH4130); 2',3'-cyclic-nucleotide 2'-phosphodiesterase: CT43_CH3720.
- 3'-UMP => Uridine. 3'-UMP + H2O <=> Uridine + Orthophosphate (R01877, EC 3.1.3.6). Catalysed by 2',3'-cyclic-nucleotide 2'-phosphodiesterase / 3'-nucleotidase: CT43_CH2721, CT43_CH3634, cpdB.
- 2',3'-Cyclic CMP => 3'-CMP. 2',3'-Cyclic CMP + H2O <=> 3'-CMP (R03929, EC 3.1.4.16). Catalysed by 2',3'-cyclic-nucleotide 2'-phosphodiesterase / 3'-nucleotidase: CT43_CH2721, CT43_CH3634, cpdB; 2',3'-cyclic-nucleotide 2'-phosphodiesterase: CT43_CH3720.
- 3'-CMP => Cytidine. 3'-CMP + H2O <=> Cytidine + Orthophosphate (R02370, EC 3.1.3.6). Catalysed by 2',3'-cyclic-nucleotide 2'-phosphodiesterase / 3'-nucleotidase: CT43_CH2721, CT43_CH3634, cpdB.

Name of this pathway: Pyrimidine metabolism - Bacillus thuringiensis serovar chinensis CT-43
KEGG pathway btc00240
Class: Metabolism > Nucleotide metabolism

Modules complete in this genome
- Pyrimidine ribonucleotide biosynthesis, UMP => UDP/UTP,CDP/CTP (M00052)
- Deoxyribonucleotide biosynthesis, ADP/GDP/CDP/UDP => dATP/dGTP/dCTP/dUTP (M00053)
